SRR9205553.asm1 (Gibbons-Lab/2021_microbiome_course_data): Murein Biosynthesis
Organism: an organism or community that the file does not name
16 reactions and 9 genes.
The model file names no subsystems; reactions are grouped by the subsystem or pathway that their identifiers have in BiGG, VMH, KEGG or MetaCyc, so a group may be only a fragment of its pathway.

1. N-Acetylneuraminate pyruvate-lyase, EC 2.5.1.56
   N-Acetyl-D-mannosamine + H2O + Phosphoenolpyruvate ⇌ N-Acetylneuraminate + Phosphate  (cytosol)

2. Murein polymerizing transglycosylase
   2 Undecaprenyl-diphospho-N-acetylmuramoyl-(N-acetylglucosamine)-L-ala-D-glu-meso-2,6-diaminopimeloyl-D-ala-D-ala [cytosol] → 2 H+ [cytosol] + Two linked disacharide pentapeptide murein units (uncrosslinked, middle of chain) [periplasm] + 2 Undecaprenyl diphosphate [cytosol]
   Genes: k141_32_243 or k141_59_107 or k141_85_90 or k141_89_324 or (k141_32_243 and k141_59_107) or (k141_59_107 and k141_85_90) or (k141_59_107 and k141_89_324)

3. Murein crosslinking transpeptidase 1A:(A2pm->D-ala) (periplasm)
   Two linked disacharide pentapeptide murein units (uncrosslinked, middle of chain) → D-Alanine + Two disacharide linked murein units, pentapeptide crosslinked tetrapeptide (A2pm->D-ala) (middle of chain)  (periplasm)
   Genes: k141_32_243 or k141_59_111 or k141_60_25 or k141_89_324

4. Murein D,D-carboxypeptidase (murein5px4p) (periplasm), EC 3.4.16.4
   H2O + Two disacharide linked murein units, pentapeptide crosslinked tetrapeptide (A2pm->D-ala) (middle of chain) → D-Alanine + Two disacharide linked murein units, tetrapeptide corsslinked tetrapeptide (A2pm->D-ala) (middle of chain)  (periplasm)
   Genes: k141_103_367

5. Murein L,D-carboxypeptidase (murein5px4p) (periplasm), EC 3.4.17.13
   H2O + Two disacharide linked murein units, pentapeptide crosslinked tetrapeptide (A2pm->D-ala) (middle of chain) → D-Alanyl-D-alanine + Two disacharide linked murein units, tripeptide crosslinked tetrapeptide (A2pm->D-ala) (middle of chain)  (periplasm)
   Genes: k141_79_34

6. Murein crosslinking transpeptidase 1B:(A2pm->A2pm) (periplasm)
   Two linked disacharide pentapeptide murein units (uncrosslinked, middle of chain) → D-Alanyl-D-alanine + Two disacharide linked murein units, pentapeptide corsslinked tripeptide (A2pm->A2pm) (middle of chain)  (periplasm)
   Genes: k141_32_243 or k141_60_25 or k141_79_34 or k141_89_324

7. Murein L,D-carboxypeptidase (murein5px3p) (periplasm), EC 3.4.17.13
   H2O + Two disacharide linked murein units, pentapeptide corsslinked tripeptide (A2pm->A2pm) (middle of chain) → D-Alanyl-D-alanine + Two disacharide linked murein units, tripeptide crosslinked tripeptide (A2pm->A2pm) (middle of chain)  (periplasm)
   Genes: k141_79_34

8. Murein D,D-carboxypeptidase (murein5p5p) (periplasm), EC 3.4.16.4
   H2O + Two linked disacharide pentapeptide murein units (uncrosslinked, middle of chain) → D-Alanine + Two linked disacharide pentapeptide and tetrapeptide murein units (uncrosslinked, middle of chain)  (periplasm)
   Genes: k141_103_367

9. Murein D,D-carboxypeptidase (murein5p4p) (periplasm), EC 3.4.16.4
   H2O + Two linked disacharide pentapeptide and tetrapeptide murein units (uncrosslinked, middle of chain) → D-Alanine + Two linked disacharide tetrapeptide murein units (uncrosslinked, middle of chain)  (periplasm)
   Genes: k141_103_367

10. Murein L,D-carboxypeptidase (murein4p4p) (periplasm), EC 3.4.17.13
   H2O + Two linked disacharide tetrapeptide murein units (uncrosslinked, middle of chain) → D-Alanine + Two linked disacharide tetrapeptide and tripeptide murein units (uncrosslinked, middle of chain)  (periplasm)
   Genes: k141_79_34

11. Murein L,D-carboxypeptidase (murein4p3p) (periplasm), EC 3.4.17.13
   H2O + Two linked disacharide tetrapeptide and tripeptide murein units (uncrosslinked, middle of chain) → D-Alanine + Two linked disacharide tripeptide murein units (uncrosslinked, middle of chain)  (periplasm)
   Genes: k141_79_34

12. Murein L,D-carboxypeptidase (murein5p5p) (periplasm), EC 3.4.17.13
   H2O + Two linked disacharide pentapeptide murein units (uncrosslinked, middle of chain) → D-Alanyl-D-alanine + Two linked disacharide pentapeptide and tripeptide murein units (uncrosslinked, middle of chain)  (periplasm)
   Genes: k141_79_34

13. Murein D,D-carboxypeptidase (murein5p3p) (periplasm), EC 3.4.16.4
   H2O + Two linked disacharide pentapeptide and tripeptide murein units (uncrosslinked, middle of chain) → D-Alanine + Two linked disacharide tetrapeptide and tripeptide murein units (uncrosslinked, middle of chain)  (periplasm)
   Genes: k141_103_367

14. Murein polymerizing transglycosylase 2 (three linked units)
   Two linked disacharide pentapeptide murein units (uncrosslinked, middle of chain) [periplasm] + Undecaprenyl-diphospho-N-acetylmuramoyl-(N-acetylglucosamine)-L-ala-D-glu-meso-2,6-diaminopimeloyl-D-ala-D-ala [cytosol] → H+ [cytosol] + Three linked disacharide pentapeptide murein units (uncrosslinked, middle of chain) [periplasm] + Undecaprenyl diphosphate [cytosol]
   Genes: k141_1_44 or k141_32_243 or k141_59_107 or k141_85_90 or k141_89_324 or (k141_32_243 and k141_59_107) or (k141_59_107 and k141_85_90) or (k141_59_107 and k141_89_324)

15. Murein crosslinking transpeptidase 1A:(A2pm->D-ala) (periplasm)
   Three linked disacharide pentapeptide murein units (uncrosslinked, middle of chain) → 2 D-Alanine + Three disacharide linked murein units (pentapeptide crosslinked tetrapeptide (A2pm->D-ala) tetrapeptide corsslinked tetrapeptide (A2pm->D-ala)) (middle of chain)  (periplasm)
   Genes: k141_32_243 or k141_59_111 or k141_60_25 or k141_89_324

16. Murein D,D-carboxypeptidase (murein5px4px4p) (periplasm), EC 3.4.16.4
   H2O + Three disacharide linked murein units (pentapeptide crosslinked tetrapeptide (A2pm->D-ala) tetrapeptide corsslinked tetrapeptide (A2pm->D-ala)) (middle of chain) → D-Alanine + Three disacharide linked murein units (tetrapeptide crosslinked tetrapeptide (A2pm->D-ala) & tetrapeptide corsslinked tetrapeptide (A2pm->D-ala)) (middle of chain)  (periplasm)
   Genes: k141_103_367